Glutamate metabolism in Xanthomonas massiliensis SN8
Subsystem of EMBL GEMs Xanthomonas massiliensis SN8, a genome-scale metabolic model of Xanthomonas massiliensis SN8. It holds 4 reactions and 6 genes.
The model file names no subsystems; reactions are grouped by the subsystem or pathway that their identifiers have in BiGG, VMH, KEGG or MetaCyc, so a group may be only a fragment of its pathway.

reaction | equation | compartment | EC | gene rule | PMID
Glutamine synthetase | ATP + L-Glutamate + Ammonium -> ADP + L-Glutamine + H+ + Phosphate | cytosol | 6.3.1.2 | WP_066092028.1 or WP_066094908.1 | -
Glutamate synthase (NADPH) | 2-Oxoglutarate + L-Glutamine + H+ + NADPH -> 2 L-Glutamate + NADP+ | cytosol | 1.4.1.13 | WP_066092714.1 and WP_066092717.1 | -
Glutamate Decarboxylase | L-Glutamate + H+ -> 4-Aminobutanoate + CO2 | cytosol | 4.1.1.15 | WP_066093217.1 | -
Glutamate dehydrogenase  NAD | L-Glutamate + H2O + NAD+ -> 2-Oxoglutarate + H+ + NADH + Ammonium | cytosol | 1.4.1.4 | WP_078059653.1 | -